Alanine and Aspartate Metabolism in an organism or community that the file does not name
Subsystem of SRR9275141.asm1 (Gibbons-Lab/2021_microbiome_course_data), a genome-scale metabolic model of an organism or community that the file does not name. It holds 7 reactions and 12 genes.
The model file names no subsystems; reactions are grouped by the subsystem or pathway that their identifiers have in BiGG, VMH, KEGG or MetaCyc, so a group may be only a fragment of its pathway.

1. Alanine racemase, EC 5.1.1.1
   L-Alanine <=> D-Alanine  (cytosol)
   Genes: k141_42_171 or k141_45_41
   Rhea 20249, 20250; KEGG R00401; MetaNetX MNXR95693

2. L-alanine transaminase, EC 2.6.1.2
   2-Oxoglutarate + L-Alanine <=> L-Glutamate + Pyruvate  (cytosol)
   Genes: k141_15_81 or k141_20_10 or k141_30_28 or k141_4_5
   Rhea 19453, 19454; KEGG R00258; MetaNetX MNXR95698

3. Aspartate transaminase, EC 2.6.1.1
   2-Oxoglutarate + L-Aspartate <=> L-Glutamate + Oxaloacetate  (cytosol)
   Genes: k141_14_22 or k141_20_10 or k141_30_28 or k141_38_33 or k141_4_5
   Rhea 21824, 21825; KEGG R00355; MetaNetX MNXR96079

4. L-asparaginase, EC 3.5.1.1, 3.5.1.38, 3.5.5.4
   L-Asparagine + H2O => L-Aspartate + Ammonium  (cytosol)
   Genes: k141_27_35 or k141_42_163
   Rhea 21016, 21017; KEGG R00485; MetaNetX MNXR96056

5. Asparagine synthase (glutamine-hydrolysing), EC 6.3.5.4
   L-Aspartate + ATP + L-Glutamine + H2O => AMP + L-Asparagine + L-Glutamate + H+ + Diphosphate  (cytosol)
   Genes: k141_27_35
   Rhea 12228, 12229; KEGG R00578; MetaNetX MNXR96059

6. L-aspartate oxidase, EC 1.4.3.16, 1.4.3.2
   L-Aspartate + H2O + O2 => Hydrogen peroxide + Ammonium + Oxaloacetate  (cytosol)
   Genes: k141_26_73
   Rhea 19025, 19026; KEGG R00357; MetaNetX MNXR96088

7. L-aspartase, EC 4.3.1.1
   L-Aspartate => Fumarate + Ammonium  (cytosol)
   Genes: k141_45_103
   Rhea 16601, 16602; KEGG R00490; MetaNetX MNXR96099

Genes: k141_42_171, k141_45_41, k141_15_81, k141_20_10, k141_30_28, k141_4_5, k141_27_35, k141_42_163, k141_26_73, k141_45_103, k141_14_22, k141_38_33